One subsystem of AGORA 1.03 Coprococcus catus GD/7, a genome-scale metabolic model of Coprococcus catus GD/7: 12 reactions and 16 genes.

- Formate + NAD+ → CO2 + NADH in the cytosol. Formate Dehydrogenase (EC 1.2.1.2), encoded by g.3102.peg.2023.
- CO2 + glycolaldehyde → H+ + 3-hydroxypyruvate in the cytosol. Glycoaldehyde:CO2 ligase, encoded by g.3102.peg.3007 or g.3102.peg.3031 or g.3102.peg.3245 or g.3102.peg.3016.
- 2-phosphonatoglycolate(3-) + H2O → glycolate + phosphate in the cytosol. Phosphoglycolate Phosphatase (EC 3.1.3.18), encoded by g.3102.peg.1667 or g.3102.peg.1744 or g.3102.peg.419.
- glycolate + O2 → glyoxylate + Hydrogen peroxide in the cytosol. Glycolate oxidase (EC 1.1.3.15), encoded by (g.3102.peg.2811 or g.3102.peg.2993) and unknown gene.
- glyoxylate + H2O + NAD+ → 2 H+ + NADH + oxalate(2-) in the cytosol. Glyoxylate Oxidase, encoded by g.3102.peg.2828.
- glycolate + Ubiquinone-8 → glyoxylate + Ubiquinol-8 in the cytosol. Glycolate oxidase, encoded by unknown genes and (g.3102.peg.2811 or g.3102.peg.2993).
- glycolate + Menaquinone 8 → glyoxylate + Menaquinol 8 in the cytosol. Glycolate oxidase, encoded by (g.3102.peg.2993 or g.3102.peg.2811) and unknown genes.
- 2-Demethylmenaquinone 8 + glycolate → 2-Demethylmenaquinol 8 + glyoxylate in the cytosol. Glycolate oxidase, encoded by (g.3102.peg.2993 or g.3102.peg.2811) and unknown genes.
- L-tartrate → H2O + Oxaloacetate in the cytosol. L(+)-tartrate dehydratase (EC 4.2.1.32), encoded by g.3102.peg.2577 or g.3102.peg.2957.
- 2-Hydroxy-3-oxopropanoate + H+ + NADH ⇌ D-glycerate + NAD+ in the cytosol. tartronate semialdehyde reductase (EC 1.1.1, 1.1.1.60), encoded by (g.3102.peg.2461 or g.3102.peg.2639) or (g.3102.peg.2461 or g.3102.peg.2639).
- ATP + D-glycerate → D-Glycerate 2-phosphate + ADP + H+ in the cytosol. Glycerate Kinase (EC 2.7.1.165, 2.7.1.31), encoded by g.3102.peg.782.
- 2-Hydroxy-3-oxopropanoate + H+ + NADPH → D-glycerate + NADP+ in the cytosol. tartronate semialdehyde reductase, NADP, encoded by (g.3102.peg.2639 or g.3102.peg.2461) or (g.3102.peg.2639 or g.3102.peg.2461).

Genes: g.3102.peg.2023, g.3102.peg.3007, g.3102.peg.3031, g.3102.peg.3245, g.3102.peg.3016, g.3102.peg.2828, g.3102.peg.782, g.3102.peg.2811, g.3102.peg.2993, g.3102.peg.1667, g.3102.peg.1744, g.3102.peg.419, g.3102.peg.2577, g.3102.peg.2957, g.3102.peg.2461, g.3102.peg.2639

Subsystem: Glyoxylate and dicarboxylate metabolism